Peptide metabolism in Enterococcus faecalis 7330257 1
Subsystem of AGORA2 Enterococcus faecalis 7330257 1, a genome-scale metabolic model of Enterococcus faecalis 7330257 1, version 2.01. It holds 18 reactions and 2 genes.

1. Hydrolysis of L-alanyl-L-aspartate, EC 3.4.11.23
   L-alanyl-L-aspartate + H2O <=> L-alanine + L-aspartate  (cytosol)
   Genes: Q9W_RS08340 or Q9W_RS11120

2. Hydrolysis of L-alanyl-L-glutamine, EC 3.4.11.23
   L-alanyl-L-glutamine + H2O <=> L-alanine + L-glutamine  (cytosol)
   Genes: Q9W_RS08340 or Q9W_RS11120

3. Hydrolysis of L-alanyl-L-glutamate, EC 3.4.11.23
   L-alanyl-L-glutamate + H2O <=> L-alanine + L-glutamate  (cytosol)
   Genes: Q9W_RS08340 or Q9W_RS11120

4. Hydrolysis of L-alanylglycine, EC 3.4.11.23
   L-alanylglycine + H2O <=> L-alanine + Glycine  (cytosol)
   Genes: Q9W_RS08340 or Q9W_RS11120

5. Hydrolysis of L-alanyl-L-histidine, EC 3.4.11.23
   L-alanyl-L-histidine + H2O <=> L-alanine + L-histidine  (cytosol)
   Genes: Q9W_RS08340 or Q9W_RS11120

6. Hydrolysis of L-alanyl-L-leucine, EC 3.4.11.23
   L-alanyl-L-leucine + H2O <=> L-alanine + L-leucine  (cytosol)
   Genes: Q9W_RS08340 or Q9W_RS11120

7. Hydrolysis of L-alanyl-L-threonine, EC 3.4.11.23
   L-alanyl-L-threonine + H2O <=> L-alanine + L-threonine  (cytosol)
   Genes: Q9W_RS08340 or Q9W_RS11120

8. Hydrolysis of L-methionyl-L-alanine, EC 3.4.11.23
   H2O + L-methionyl-L-alanine <=> L-alanine + L-methionine  (cytosol)
   Genes: Q9W_RS08340 or Q9W_RS11120

9. Hydrolysis of Glycyl-L-methionine, EC 3.4.11.23
   Glycyl-L-methionine + H2O <=> Glycine + L-methionine  (cytosol)
   Genes: Q9W_RS08340 or Q9W_RS11120

10. Hydrolysis of Glycyl-L-asparagine, EC 3.4.11.23
   Glycyl-L-asparagine + H2O <=> L-asparagine + Glycine  (cytosol)
   Genes: Q9W_RS08340 or Q9W_RS11120

11. Hydrolysis of Glycyl-L-aspartate, EC 3.4.11.23
   Glycyl-L-aspartate + H2O <=> L-aspartate + Glycine  (cytosol)
   Genes: Q9W_RS08340 or Q9W_RS11120

12. Hydrolysis of Glycyl-L-glutamine, EC 3.4.11.23
   Glycyl-L-glutamine + H2O <=> L-glutamine + Glycine  (cytosol)
   Genes: Q9W_RS08340 or Q9W_RS11120

13. Hydrolysis of Glycyl-L-glutamate, EC 3.4.11.23
   Glycyl-L-glutamate + H2O <=> L-glutamate + Glycine  (cytosol)
   Genes: Q9W_RS08340 or Q9W_RS11120

14. Hydrolysis of Glycylleucine, EC 3.4.11.2
   Glycylleucine + H2O <=> Glycine + L-leucine  (cytosol)
   Genes: Q9W_RS08340 or Q9W_RS11120

15. Hydrolysis of Glycylphenylalanine, EC 3.4.11.2
   Glycylphenylalanine + H2O <=> Glycine + L-phenylalanine  (cytosol)
   Genes: Q9W_RS08340 or Q9W_RS11120

16. Hydrolysis of Prolylglycine, EC 3.4.13.18
   Glycylproline + H2O <=> Glycine + L-proline  (cytosol)
   Genes: Q9W_RS08340 or Q9W_RS11120

17. Hydrolysis of Glycyl-L-tyrosine, EC 3.4.11.23
   Glycyl-L-tyrosine + H2O <=> Glycine + L-tyrosine  (cytosol)
   Genes: Q9W_RS08340 or Q9W_RS11120

18. Gly-Cys aminopeptidase
   Gly-Cys + H2O => L-cysteine + Glycine  (cytosol)
   Genes: Q9W_RS08340 or Q9W_RS11120